# Glutathione metabolism - Staphylococcus aureus subsp. aureus M013 (CA-MRSA)
KEGG pathway suu00480
Organism: Staphylococcus aureus subsp. aureus M013 (CA-MRSA) (Prokaryotes > Bacteria > Bacilli > Staphylococcus)
The steps and any description are KEGG's general ones. This genome's genes are matched to them by orthology.
Only part of this genome's gene assignments is listed here.
Class: Metabolism > Metabolism of other amino acids

## Reactions
* 5-Oxoproline => L-Glutamate. ATP + 5-Oxoproline + 2 H2O <=> ADP + Orthophosphate + L-Glutamate (R00251, EC 3.5.2.9). Catalysed by 5-oxoprolinase (ATP-hydrolysing) subunit A: pxpA (M013TW_1621).
* Glutathione => Glutathione disulfide. Hydrogen peroxide + 2 Glutathione <=> Glutathione disulfide + 2 H2O (R00274, EC 1.11.1.9). Catalysed by glutathione peroxidase: M013TW_1246, M013TW_2599.
* Glutathione => Cys-Gly + L-Glutamate. Glutathione + H2O <=> Cys-Gly + L-Glutamate (R00494, EC 3.4.19.13). Catalysed by gamma-glutamyltranspeptidase / glutathione hydrolase: ggt (M013TW_0189).
* Cys-Gly => Glycine + L-Cysteine. Cys-Gly + H2O <=> L-Cysteine + Glycine (R00899, EC 3.4.11.1). Catalysed by leucyl aminopeptidase: M013TW_0861.
* Glutathione + L-Amino acid => (5-L-Glutamyl)-L-amino acid + Cys-Gly. Glutathione + L-Amino acid <=> Cys-Gly + (5-L-Glutamyl)-L-amino acid (R01262, EC 2.3.2.2). Catalysed by gamma-glutamyltranspeptidase / glutathione hydrolase: ggt.
* R-S-Glutathione => R-S-Cysteinylglycine + L-Glutamate. R-S-Glutathione + H2O <=> R-S-Cysteinylglycine + L-Glutamate (R03916, EC 2.3.2.2). Catalysed by gamma-glutamyltranspeptidase / glutathione hydrolase: ggt.
* R-S-Cysteinylglycine => S-Substituted L-cysteine + Glycine. R-S-Cysteinylglycine + H2O <=> S-Substituted L-cysteine + Glycine (R04951, EC 3.4.11.1). Catalysed by leucyl aminopeptidase: M013TW_0861.
* NADP+ => NADPH. Isocitrate + NADP+ <=> 2-Oxoglutarate + CO2 + NADPH + H+ (R00267, EC 1.1.1.42). Catalysed by isocitrate dehydrogenase: M013TW_1707.
* NADP+ => NADPH. 6-Phospho-D-gluconate + NADP+ <=> D-Ribulose 5-phosphate + CO2 + NADPH + H+ (R01528, EC 1.1.1.44). Catalysed by 6-phosphogluconate dehydrogenase: gndA (M013TW_1526).
